Flagellar assembly - Pseudomonas aeruginosa B136-33
KEGG pathway psg02040
Organism: Pseudomonas aeruginosa B136-33 (Prokaryotes > Bacteria > other Gammaproteobacteria > Pseudomonas)
Genes are placed on KEGG's reference pathway by orthology. The organism may not use every step.
Class: Cellular Processes > Cell motility

Genes
* fliE (G655_19750): flagellar hook-basal body protein FliE [K02408]
* fliF (G655_19745): flagellar MS-ring protein [K02409]
* fliG (G655_19740): flagellar motor switch protein G [K02410]
* fliH (G655_19735): flagellar assembly protein H [K02411]
* fliI (G655_19730): flagellum-specific ATP synthase [K02412; EC 7.4.2.8]
* fliJ (G655_19725): flagellar biosynthesis chaperone [K02413]
* G655_18010: flagellar hook-length control protein [K02414]
* fliL (G655_18005): flagellar basal body-associated protein FliL [K02415]
* G655_27545: flagellar basal body-associated protein FliL-like protein [K02415]
* fliM (G655_18000): flagellar motor switch protein FliM [K02416]
* fliN (G655_17995): flagellar motor switch protein [K02417]
* G655_17990: flagellar protein FliO [K02418]
* fliP (G655_17985): flagellar biosynthesis protein FliP [K02419]
* fliQ (G655_17980): flagellar biosynthesis protein FliQ [K02420]
* fliR (G655_17975): flagellar biosynthesis protein FliR [K02421]
* flhA (G655_17955): flagellar biosynthesis protein FlhA [K02400]
* flhB (G655_17970): flagellar biosynthesis protein FlhB [K02401]
* flgA (G655_08010): flagellar basal body P-ring biosynthesis protein FlgA [K02386]
* flgB (G655_19895): flagellar basal body rod protein FlgB [K02387]
* flgC (G655_19890): flagellar basal body rod protein FlgC [K02388]
* flgD (G655_19885): flagellar basal body rod modification protein [K02389]
* flgE (G655_19880): flagellar hook protein FlgE [K02390]
* flgF (G655_19875): flagellar basal body rod protein FlgF [K02391]
* flgG (G655_19870): flagellar basal body rod protein FlgG [K02392]
* flgH (G655_19865): flagellar basal body L-ring protein [K02393]
* flgI (G655_19860): flagellar basal body P-ring protein [K02394]
* flgJ (G655_19855): flagellar rod assembly protein/muramidase FlgJ [K02395]
* flgK (G655_19850): flagellar hook-associated protein FlgK [K02396]
* flgL (G655_19845): flagellar hook-associated protein FlgL [K02397]
* G655_07170: OmpA family membrane protein [K21218]
* G655_19795: A-type flagellin [K02406]
* G655_19785: flagellar cap protein [K02407]
* fliS (G655_19775): flagellar protein FliS [K02422]
* G655_19780: flagellar protein [K02422]
* G655_19770: hypothetical protein [K02423]
* motC (G655_17915): flagellar motor protein [K02556]
* G655_26115: flagellar motor protein MotA [K02556]
* G655_17910: flagellar motor protein MotD [K02557]
* motB (G655_26110): flagellar motor protein MotB [K02557]
* G655_08005: protein FlgM [K02398]
* G655_08000: export chaperone involved in flagellar synthesis [K02399]
* G655_01585: putative binding protein component of ABC transporter [K02424]
* G655_02915: RNA polymerase sigma factor RpoD [K03086]
* G655_19765: transcriptional regulator FleQ [K10941]
* G655_22940: RNA polymerase factor sigma-54 [K03092]
* G655_19755: two-component response regulator [K10943]
* fliA (G655_17940): flagellar biosynthesis sigma factor [K02405]
